Murein Biosynthesis in an organism or community that the file does not name
Subsystem of SRR9205783.asm1 (Gibbons-Lab/2021_microbiome_course_data), a genome-scale metabolic model of an organism or community that the file does not name. It holds 11 reactions and 8 genes.
The model file names no subsystems; reactions are grouped by the subsystem or pathway that their identifiers have in BiGG, VMH, KEGG or MetaCyc, so a group may be only a fragment of its pathway.

reaction | equation | compartment | EC | gene rule | PMID
Murein D,D-carboxypeptidase (murein5p3p) (periplasm) | H2O + Two linked disacharide pentapeptide and tripeptide murein units (uncrosslinked, middle of chain) → D-Alanine + Two linked disacharide tetrapeptide and tripeptide murein units (uncrosslinked, middle of chain) | periplasm | 3.4.16.4 | k141_70_17 | -
Murein polymerizing transglycosylase | 2 Undecaprenyl-diphospho-N-acetylmuramoyl-(N-acetylglucosamine)-L-ala-D-glu-meso-2,6-diaminopimeloyl-D-ala-D-ala [cytosol] → 2 H+ [cytosol] + Two linked disacharide pentapeptide murein units (uncrosslinked, middle of chain) [periplasm] + 2 Undecaprenyl diphosphate [cytosol] | several | - | k141_114_65 or k141_51_11 or k141_62_103 or (k141_107_26 and k141_51_11) or (k141_114_65 and k141_51_11) or (k141_51_11 and k141_62_103) | -
Murein crosslinking transpeptidase 1A:(A2pm->D-ala) (periplasm) | Two linked disacharide pentapeptide murein units (uncrosslinked, middle of chain) → D-Alanine + Two disacharide linked murein units, pentapeptide crosslinked tetrapeptide (A2pm->D-ala) (middle of chain) | periplasm | - | k141_114_65 or k141_51_16 or k141_81_9 or (k141_114_65 and k141_81_9) | -
Murein D,D-carboxypeptidase (murein5px4p) (periplasm) | H2O + Two disacharide linked murein units, pentapeptide crosslinked tetrapeptide (A2pm->D-ala) (middle of chain) → D-Alanine + Two disacharide linked murein units, tetrapeptide corsslinked tetrapeptide (A2pm->D-ala) (middle of chain) | periplasm | 3.4.16.4 | k141_70_17 | -
Murein crosslinking transpeptidase 1B:(A2pm->A2pm) (periplasm) | Two linked disacharide pentapeptide murein units (uncrosslinked, middle of chain) → D-Alanyl-D-alanine + Two disacharide linked murein units, pentapeptide corsslinked tripeptide (A2pm->A2pm) (middle of chain) | periplasm | - | k141_114_65 or k141_81_9 | -
Murein L,D-carboxypeptidase (murein5px3p) (periplasm) | H2O + Two disacharide linked murein units, pentapeptide corsslinked tripeptide (A2pm->A2pm) (middle of chain) → D-Alanyl-D-alanine + Two disacharide linked murein units, tripeptide crosslinked tripeptide (A2pm->A2pm) (middle of chain) | periplasm | 3.4.17.13 | - | -
Murein D,D-carboxypeptidase (murein5p5p) (periplasm) | H2O + Two linked disacharide pentapeptide murein units (uncrosslinked, middle of chain) → D-Alanine + Two linked disacharide pentapeptide and tetrapeptide murein units (uncrosslinked, middle of chain) | periplasm | 3.4.16.4 | k141_70_17 | -
Murein D,D-carboxypeptidase (murein5p4p) (periplasm) | H2O + Two linked disacharide pentapeptide and tetrapeptide murein units (uncrosslinked, middle of chain) → D-Alanine + Two linked disacharide tetrapeptide murein units (uncrosslinked, middle of chain) | periplasm | 3.4.16.4 | k141_70_17 | -
Murein polymerizing transglycosylase 2 (three linked units) | Two linked disacharide pentapeptide murein units (uncrosslinked, middle of chain) [periplasm] + Undecaprenyl-diphospho-N-acetylmuramoyl-(N-acetylglucosamine)-L-ala-D-glu-meso-2,6-diaminopimeloyl-D-ala-D-ala [cytosol] → H+ [cytosol] + Three linked disacharide pentapeptide murein units (uncrosslinked, middle of chain) [periplasm] + Undecaprenyl diphosphate [cytosol] | several | - | k141_114_65 or k141_51_11 or k141_59_15 or k141_62_103 or (k141_107_26 and k141_51_11) or (k141_114_65 and k141_51_11) or (k141_51_11 and k141_62_103) | -
Murein crosslinking transpeptidase 1A:(A2pm->D-ala) (periplasm) | Three linked disacharide pentapeptide murein units (uncrosslinked, middle of chain) → 2 D-Alanine + Three disacharide linked murein units (pentapeptide crosslinked tetrapeptide (A2pm->D-ala) tetrapeptide corsslinked tetrapeptide (A2pm->D-ala)) (middle of chain) | periplasm | - | k141_114_65 or k141_51_16 or k141_81_9 or (k141_114_65 and k141_81_9) | -
Murein D,D-carboxypeptidase (murein5px4px4p) (periplasm) | H2O + Three disacharide linked murein units (pentapeptide crosslinked tetrapeptide (A2pm->D-ala) tetrapeptide corsslinked tetrapeptide (A2pm->D-ala)) (middle of chain) → D-Alanine + Three disacharide linked murein units (tetrapeptide crosslinked tetrapeptide (A2pm->D-ala) & tetrapeptide corsslinked tetrapeptide (A2pm->D-ala)) (middle of chain) | periplasm | 3.4.16.4 | k141_70_17 | -